Phenylobacterium-zucineum (paromita98/RECONSTRUCTION-OF-GENOME-SCALE-METABOLIC-MODEL): L-lysine biosynthesis I
Organism: Phenylobacterium zucineum
10 reactions and 9 genes.

1. ATP:L-aspartate 4-phosphotransferase (rxn00337_c0), EC 2.7.2.4
   ATP + L-Aspartate <-> ADP + 4-Phospho-L-aspartate  (cytosol)
   Genes: NC_011144_1_929450_928230
   KEGG R00480; MetaNetX MNXR96085

2. L-Aspartate-4-semialdehyde:NADP+ oxidoreductase (phosphorylating) (rxn01643_c0), EC 1.2.1.11
   Phosphate + NADP + L-Aspartate4-semialdehyde <-> H+ + NADPH + 4-Phospho-L-aspartate  (cytosol)
   Genes: NC_011144_1_93136_92144
   KEGG R02291; MetaNetX MNXR96039

3. L-Aspartate-4-semialdehyde hydro-lyase (adding pyruvate and cyclizing) (rxn01644_c0), EC 4.3.3.7, 4.2.1.52
   Pyruvate + L-Aspartate4-semialdehyde -> H+ + H2O + (2S,4S)-4-Hydroxy-2,3,4,5-tetrahydrodipicolinate  (cytosol)
   Genes: NC_011144_1_2116812_2115943

4. 2,3,4,5-Tetrahydrodipicolinate:NAD+ oxidoreductase (rxn02928_c0), EC 1.17.1.8, 1.3.1.26
   H+ + NADH + (2S,4S)-4-Hydroxy-2,3,4,5-tetrahydrodipicolinate -> H2O + NAD + tetrahydrodipicolinate  (cytosol)

5. Succinyl-CoA:2,3,4,5-tetrahydropyridine-2,6-dicarboxylate N-succinyltransferase (rxn03031_c0), EC 2.3.1.117
   H2O + Succinyl-CoA + tetrahydrodipicolinate -> CoA + N-Succinyl-L-2-amino-6-oxopimelate  (cytosol)
   Genes: NC_011144_1_388171_387359
   KEGG R04365; MetaNetX MNXR104806

6. N-Succinyl-L-2,6-diaminoheptanedioate:2-oxoglutarate amino-transferase (rxn03087_c0), EC 2.6.1.17
   2-Oxoglutarate + N-Succinyl-L-2,6-diaminopimelate <-> L-Glutamate + N-Succinyl-L-2-amino-6-oxopimelate  (cytosol)
   Genes: NC_011144_1_3362538_3361387 or NC_011144_1_3536995_3538185
   KEGG R04475; MetaNetX MNXR104301

7. 2,3,4,5-Tetrahydrodipicolinate:NADP+ oxidoreductase (rxn02929_c0), EC 1.17.1.8, 1.3.1.26
   H+ + NADPH + (2S,4S)-4-Hydroxy-2,3,4,5-tetrahydrodipicolinate -> H2O + NADP + tetrahydrodipicolinate  (cytosol)

8. N-Succinyl-LL-2,6-diaminoheptanedioate amidohydrolase (rxn01973_c0), EC 3.5.1.18
   H2O + N-Succinyl-L-2,6-diaminopimelate -> Succinate + LL-2,6-Diaminopimelate  (cytosol)
   Genes: NC_011144_1_384867_383740
   KEGG R02734; MetaNetX MNXR104300

9. LL-2,6-Diaminoheptanedioate 2-epimerase (rxn01974_c0), EC 5.1.1.7
   LL-2,6-Diaminopimelate <-> meso-2,6-Diaminopimelate  (cytosol)
   Genes: NC_011144_1_120623_121426
   KEGG R02735; MetaNetX MNXR97143

10. meso-2,6-diaminoheptanedioate carboxy-lyase (L-lysine-forming) (rxn00313_c0), EC 4.1.1.20
   H+ + meso-2,6-Diaminopimelate -> CO2 + L-Lysine  (cytosol)
   Genes: NC_011144_1_683848_682589
   KEGG R00451; MetaNetX MNXR97141